Fatty acid oxidation in Eubacterium cylindroides T2-87
Subsystem of AGORA 1.03 Eubacterium cylindroides T2-87, a genome-scale metabolic model of Eubacterium cylindroides T2-87. It holds 8 reactions and 5 genes.

1. acetyl-CoA C-acyltransferase (butanoyl-CoA) (r), EC 2.3.1.16, 2.3.1.9
   Acetyl-CoA + Butanoyl-CoA ⇌ 3-Oxohexanoyl-CoA + CoA  (cytosol)
   Genes: (g.3100.peg.1386 or g.3100.peg.1511) or (g.3100.peg.1386 or g.3100.peg.1511)

2. acetyl-CoA C-acyltransferase (hexanoyl-CoA) (r), EC 2.3.1.9
   Acetyl-CoA + Hexanoyl-CoA (n-C6:0CoA) ⇌ 3-Oxooctanoyl-CoA + CoA  (cytosol)
   Genes: g.3100.peg.1386 or g.3100.peg.1511

3. acetyl-CoA C-acyltransferase (octanoyl-CoA) (r), EC 2.3.1.16, 2.3.1.9
   Acetyl-CoA + Octanoyl-CoA (n-C8:0CoA) ⇌ 3-Oxodecanoyl-CoA + CoA  (cytosol)
   Genes: g.3100.peg.1386 or g.3100.peg.1511

4. acetyl-CoA C-acyltransferase (decanoyl-CoA) (r), EC 2.3.1.9
   Acetyl-CoA + Decanoyl-CoA (n-C10:0CoA) ⇌ 3-Oxododecanoyl-CoA + CoA  (cytosol)
   Genes: g.3100.peg.1386 or g.3100.peg.1511

5. acetyl-CoA C-acyltransferase (dodecanoyl-CoA) (r), EC 2.3.1.16, 2.3.1.9
   Acetyl-CoA + Dodecanoyl-CoA (n-C12:0CoA) ⇌ 3-Oxotetradecanoyl-CoA + CoA  (cytosol)
   Genes: g.3100.peg.1386 or g.3100.peg.1511

6. acetyl-CoA C-acyltransferase (tetradecanoyl-CoA) (r), EC 2.3.1.155, 2.3.1.16, 2.3.1.9
   Acetyl-CoA + Tetradecanoyl-CoA (n-C14:0CoA) ⇌ 3-oxopalmitoyl-CoA(4-) + CoA  (cytosol)
   Genes: g.3100.peg.1386 or g.3100.peg.1511

7. Acetyl Coenzyme A Acp Transacylase, EC 2.3.1.-, 2.3.1.179, 2.3.1.180
   acyl carrier protein + Acetyl-CoA ⇌ Acetyl-ACP + CoA  (cytosol)
   Genes: g.3100.peg.1155 and g.3100.peg.1621

8. Malonyl Coenzyme A-Acp Transacylase, EC 2.3.1.-, 2.3.1.0, 2.3.1.39
   acyl carrier protein + Malonyl-CoA ⇌ CoA + Malonyl-[acyl-carrier protein]  (cytosol)
   Genes: g.3100.peg.1275

Genes: g.3100.peg.1386, g.3100.peg.1511, g.3100.peg.1155, g.3100.peg.1621, g.3100.peg.1275